AGORA2 Escherichia coli 2735000: Arginine and proline metabolism
Organism: Escherichia coli 2735000
44 reactions and 66 genes.

reaction | equation | compartment | EC | gene rule | PMID
1P4H2CBXLAH: 1-Pyrroline-4-hydroxy-2-carboxylate aminohydrolase (decyclizing) | 1-Pyrroline-4-hydroxy-2-carboxylate + H2O + H+ ⇌ 2,5-Dioxopentanoate + Ammonium | cytosol | 3.5.4.22 | EC2735000_RS02015 | -
5DOAN: 5-deoxyadenosine nuclosidase | 5-Deoxyadenosine + H2O → 5-deoxyribose + Adenine | cytosol | - | - | -
ACONMT: Trans-aconitate methyltransferase | trans-Aconitate + S-Adenosyl-L-methionine → E-3-carboxy-2-pentenedioate 6-methyl ester + S-Adenosyl-L-homocysteine | cytosol | 2.1.1.144 | WP_001286566.1 or EC2735000_RS08580 | -
MBPAOMT: S-Adenosyl-L-methionine:[myelin-basic-protein]-arginine N-omega methyltransferase | S-Adenosyl-L-methionine + [Myeline basic protein] L-arginine ⇌ S-Adenosyl-L-homocysteine + H+ + [Myeline basic protein] N(omega)-methyl-L-arginine | cytosol | - | WP_000096015.1 | -
ACOTA: acetylornithine transaminase | N(2)-acetyl-L-ornithine + 2-Oxoglutarate ⇌ 2-acetamido-5-oxopentanoate + L-glutamate | cytosol | 2.6.1.11 | 1116008.3.4346_7.peg | -
GLU5K: glutamate 5-kinase | ATP + L-glutamate → ADP + L-Glutamate 5-phosphate | cytosol | 2.7.2.11 | 1116008.3.250.peg | -
G5SDr: Glutamate-5-semialdehyde dehydrogenase, reversible | L-Glutamate 5-phosphate + H+ + NADPH ⇌ L-Glutamate 5-semialdehyde + NADP+ + phosphate | cytosol | 1.2.1.41 | 1116008.3.251.peg | -
ORNTAC: ornithine transacetylase | N(2)-acetyl-L-ornithine + L-glutamate ⇌ N-acetyl-L-glutamate(2-) + Ornithine | cytosol | 2.3.1.35 | 1116008.3.4345_17.peg | -
ACGK: acetylglutamate kinase | N-acetyl-L-glutamate(2-) + ATP → N-acetyl-L-gamma-glutamyl phosphate(3-) + ADP | cytosol | 2.7.2.8 | (EC2735000_RS22395 or WP_001295507.1) or (EC2735000_RS22395 or WP_001295507.1) | -
ARGAMDTR: L-Arginine:glycine amidinotransferase | 4-Aminobutanoate + L-arginine ⇌ 4-Guanidinobutanoate + Ornithine | cytosol | - | EC2735000_RS22335 or EC2735000_RS00020 or EC2735000_RS04690 or WP_001389213.1 | -
4GBTAH: 4-Guanidinobutanoate amidinohydrolase | 4-Guanidinobutanoate + H2O ⇌ 4-Aminobutanoate + Urea | cytosol | - | EC2735000_RS01645 or WP_001299008.1 | -
ADMDC: Adenosylmethionine Decarboxylase | S-Adenosyl-L-methionine + H+ → S-Adenosylmethioninamine + CO2 | cytosol | 4.1.1.50 | EC2735000_RS00595 | -
ALPHNH: allophanate hydrolase | Allophanate + H2O + 3 H+ → 2 CO2 + 2 Ammonium | cytosol | 3.5.1.54 | EC2735000_RS03540 and EC2735000_RS03545 | -
AMID: amidase | 4-Guanidinobutanamide + H2O → 4-Guanidinobutanoate + Ammonium | cytosol | 3.5.1.4 | EC2735000_RS01160 | -
AMID2: amidase | H2O + 2-Phenylacetamide → Ammonium + phenylacetate | cytosol | 3.5.1.4 | EC2735000_RS01160 | -
AMID4: amidase | Acetamide + H2O → Acetate + Ammonium | cytosol | 3.5.1.4 | EC2735000_RS01160 | -
AMID5: amidase | Acrylamide + H2O → acrylate + Ammonium | cytosol | 3.5.1.4 | EC2735000_RS01160 | -
ARGDC: arginine decarboxylase | L-arginine + H+ → agmatinium(2+) + CO2 | cytosol | 4.1.1.19 | EC2735000_RS23150 or EC2735000_RS16070 or (WP_000978647.1 or WP_001295380.1) | -
AGMT: agmatinase | agmatinium(2+) + H2O → Putrescine + Urea | cytosol | 3.5.3.11 | EC2735000_RS16060 or WP_000105566.1 | -
PSCNABT: Spermidine:putrescine 4-aminobutyltransferase | Putrescine + Spermidine ⇌ trimethylenediaminium + Homospermidine | cytosol | - | WP_001630643.1 or EC2735000_RS22290 | -
PTRCABT: Putrescine:putrescine 4-aminobutyltransferase (ammonia-forming) | 2 Putrescine ⇌ Homospermidine + Ammonium | cytosol | - | WP_001630643.1 or EC2735000_RS22290 | -
PTRCTA: Putrescine Transaminase | 2-Oxoglutarate + Putrescine → 4-Aminobutanal + L-glutamate | cytosol | 2.6.1.29 | WP_001709298.1 or EC2735000_RS17680 | -
ARGR: Arginine racemase | L-arginine ⇌ D-arginine | cytosol | - | EC2735000_RS12960 or EC2735000_RS21560 | -
AST: Arginine succinyltransferase | L-arginine + Succinyl-CoA → CoA + H+ + N2-Succinyl-L-arginine | cytosol | 2.3.1.109 | EC2735000_RS09710 or WP_000989417.1 | -
SADH: Succinylarginine dihydrolase | 2 H2O + 2 H+ + N2-Succinyl-L-arginine → CO2 + 2 Ammonium + N2-Succinyl-L-ornithine | cytosol | 2.6.1.69 | EC2735000_RS09700 or WP_000995012.1 | -
SOTA: Succinylornithine transaminase | 2-Oxoglutarate + N2-Succinyl-L-ornithine → L-glutamate + N2-Succinyl-L-glutamate 5-semialdehyde | cytosol | 2.6.1.81 | EC2735000_RS09715 | -
SGSAD: Succinylglutamic semialdehyde dehydrogenase | H2O + NAD+ + N2-Succinyl-L-glutamate 5-semialdehyde → 2 H+ + NADH + N2-Succinyl-L-glutamate | cytosol | 1.2.1.71 | EC2735000_RS09705 | -
SGDS: Succinylglutamate desuccinylase | H2O + N2-Succinyl-L-glutamate → L-glutamate + Succinate | cytosol | 3.5.1.96 | (EC2735000_RS09695 or WP_001387969.1) or (WP_001387969.1 or EC2735000_RS09695) | -
CBMK: Carbamate kinase | ATP + CO2 + Ammonium → ADP + Carbamoyl phosphate + 2 H+ | cytosol | - | WP_001668419.1 or WP_001616578.1 or EC2735000_RS02570 or EC2735000_RS01555 | -
ACOCT: N-acetylornithine carbamoyltransferase | N(2)-acetyl-L-ornithine + Carbamoyl phosphate → N-Acetyl-L-citrulline + phosphate | cytosol | 2.1.3.9 | WP_001766184.1 or WP_000098614.1 or EC2735000_RS16015 or EC2735000_RS13455 | -
CRTNIH: Creatinine iminohydrolase | creatinine + H2O + H+ ⇌ N-Methylhydantoin + Ammonium | cytosol | - | EC2735000_RS07325 or WP_001176295.1 | -
EHGLAT: L-Erythro-4-Hydroxyglutamate:2-Oxoglutarate Aminotransferase | 2-Oxoglutarate + erythro-4-hydroxy-L-glutamate(1-) → 4-hydroxy-2-oxoglutarate(2-) + L-glutamate | cytosol | 2.6.1.1 | WP_000462687.1 or EC2735000_RS05295 | -
DDPGA: 2-dehydro-3-deoxy-phosphogluconate aldolase | 4-hydroxy-2-oxoglutarate(2-) ⇌ glyoxylate + Pyruvate | cytosol | 4.1.2.14 | (EC2735000_RS10275 and (EC2735000_RS16025 or EC2735000_RS10275)) or (EC2735000_RS16025 or EC2735000_RS10275) | -
GGGABADr: gamma-glutamyl-gamma aminobutyric acid dehydrogenase | gamma-glutamyl-gamma-butyraldehyde + H2O + NADP+ ⇌ gamma-glutamyl-gamma aminobutyric acid + 2 H+ + NADPH | cytosol | 1.2.1.- | EC2735000_RS07460 or (WP_000799956.1 or EC2735000_RS19310 or WP_001289162.1) | -
GGGABARr: Gamma-glutamyl-gamma aminobutyric acid dehydrogenase, NAD | gamma-glutamyl-gamma-butyraldehyde + H2O + NAD+ ⇌ gamma-glutamyl-gamma aminobutyric acid + 2 H+ + NADH | cytosol | 1.2.1.- | EC2735000_RS07460 or (WP_001289162.1 or WP_000799956.1 or EC2735000_RS19310) | -
MTAN: methylthioadenosine nucleosidase | 5-Methylthioadenosine + H2O → 5-Methylthio-D-ribose + Adenine | cytosol | 3.2.2.16 | EC2735000_RS00795 and EC2735000_RS00795 | -
P5CRyr: L-ProlineNADP+ 5-oxidoreductase | NADP+ + L-proline ⇌ 1-Pyrroline-5-carboxylate + 2 H+ + NADPH | cytosol | 1.5.1.2 | WP_001295331.1 or EC2735000_RS01870 | -
PRO1x: L-ProlineNAD+ 5-Oxidoreductase | NAD+ + L-proline → 1-Pyrroline-5-carboxylate + 2 H+ + NADH | cytosol | 1.5.1.2, 1.5.99.8 | EC2735000_RS01870 or WP_001295331.1 | -
PROD2: Proline Dehydrogenase | FAD + L-proline → 1-Pyrroline-5-carboxylate + FADH2 + H+ | cytosol | 1.5.-.-, 1.5.99.8 | EC2735000_RS05750 | -
PROD3: Proline dehydrogenase (trans-4-Hydroxy-L-proline) | trans-4-hydroxy-L-proline + FAD ⇌ L-1-Pyrroline-3-hydroxy-5-carboxylate + FADH2 + H+ | cytosol | 1.5.99.8 | EC2735000_RS05750 | -
GSPMDA: Glutathionylspermidine amidase | Glutathionylspermidine + H2O → Reduced glutathione + Spermidine | cytosol | 3.5.1.78 | EC2735000_RS17125 | -
GSPMDS: Glutathionylspermidine synthetase | ATP + Reduced glutathione + Spermidine → ADP + Glutathionylspermidine + H+ + phosphate | cytosol | 6.3.1.8 | EC2735000_RS17125 or WP_001766483.1 | -
SPMDAT1: Spermidine acetyltransferase | Acetyl-CoA + Spermidine → N(1)-acetylspermidinium(2+) + CoA + H+ | cytosol | 2.3.1.57 | EC2735000_RS08860 or WP_001138584.1 | -
SPMDAT2: Spermidine acetyltransferase (N8) | Acetyl-CoA + Spermidine → CoA + H+ + N(8)-acetylspermidinium(2+) | cytosol | 2.3.1.57, 2.6.1.29 | WP_001138584.1 or EC2735000_RS08860 | -